Inositol phosphate metabolism in Glaesserella parasuis SH0165
Subsystem of KBase model GCF_000021885.1, a genome-scale metabolic model of Glaesserella parasuis SH0165. It holds 5 reactions and 4 genes.
The model file names no subsystems; reactions are grouped by the subsystem or pathway that their identifiers have in BiGG, VMH, KEGG or MetaCyc, so a group may be only a fragment of its pathway.

reaction | equation | compartment | EC | gene rule | PMID
rxn00881_c0: 1D-myo-Inositol 1-phosphate phosphohydrolase | H2O + Inositol 1-phosphate => Phosphate + L-Inositol | cytosol | 3.1.3.25 | HAPS_RS00540 | -
rxn00882_c0: 1D-myo-Inositol 4-phosphate phosphohydrolase | H2O + Inositol 4-phosphate => Phosphate + L-Inositol | cytosol | 3.1.3.25 | HAPS_RS00540 | -
rxn02007_c0: 2,4,6/3,5-Pentahydroxycyclohexanone hydro-lyase | 2-Inosose => H2O + DKDI | cytosol | 4.2.1.44 | HAPS_RS07450 | -
rxn12147_c0: 3D-(3,5/4)-Trihydroxycyclohexane-1,2-dione acylhydrolase (decyclizing) | H2O + DKDI => H+ + 5-Deoxy glucuronic acid | cytosol | 3.7.1.-, 3.7.1.22 | HAPS_RS07445 | -
rxn12146_c0: 5-Deoxy-glucuranate isomerase | 5-Deoxy glucuronic acid <=> DKH | cytosol | 5.3.1.- | HAPS_RS07495 | -